One subsystem of Generated by homology with MetaCyc database (JunGeng/Microbiota-D3), a genome-scale metabolic model of an organism or community that the file does not name: 4 reactions and 3 genes.

reaction | equation | compartment | EC | gene rule | PMID
fumarase;fumarate hydratase;fumarase C;fumarase A;fumarase B | (S)-malate <=> fumarate + H2O | system | 4.2.1.2 | WP_004609440.1 | -
citrate synthase | acetyl-CoA + oxaloacetate + H2O => citrate + CoA + H+ | system | 2.3.3.16, 2.3.3.1 | WP_004609873.1 | -
citrate hydro-lyase;citrate dehydratase;citrate hydro-lyase (cis-aconitate-forming);aconitase;aconitate hydratase;Cytoplasmic aconitate hydratase | citrate <=> cis-aconitate + H2O | system | - | WP_039904729.1 | -
D-threo-isocitrate hydro-lyase (cis-aconitate-forming);aconitate hydratase;aconitase | cis-aconitate + H2O <=> D-threo-isocitrate | system | - | WP_039904729.1 | -

Genes: WP_004609440.1, WP_004609873.1, WP_039904729.1

Subsystem: methylaspartate cycle